One subsystem of Pseudomonas putida KT2440 (brsynth/rptools), a genome-scale metabolic model of Pseudomonas putida KT2440: 31 reactions and 28 genes.

1. R229F3CB3, EC 4.1.1.77
   H(+) + 2-Oxo-5-methyl-cis-muconate -> CO2 + 2-Hydroxy-cis-hex-2,4-dienoate  (cytoplasm)
   Genes: pWW0_091
   KEGG R05374; MetaNetX MNXR137953

2. R7F7137EA, EC 4.2.1.132, 4.2.1.80
   2-Hydroxy-cis-hex-2,4-dienoate + H2O -> 4-hydroxy-2-oxohexanoate  (cytoplasm)
   Genes: pWW0_094
   KEGG R05864; MetaNetX MNXR138673

3. RFE0DE465, EC 4.1.2.n4, 4.1.3.39, 4.1.3.43
   4-hydroxy-2-oxohexanoate -> pyruvate + 1-propanal  (cytoplasm)
   Genes: pWW0_092
   KEGG R05298; MetaNetX MNXR100680

4. R26A76961, EC 5.3.2.6
   2-Oxo-5-methyl-cis-muconate <-> 2-hydroxy-5-methyl-cis,cis-muconic acid  (cytoplasm)
   Genes: pWW0_090
   KEGG R05389; MetaNetX MNXR95048

5. R350A65C9, EC 1.14.13.-
   H(+) + NADH + m-xylene + O2 -> H2O + 3-methylbenzyl alcohol + NAD(+)  (cytoplasm)
   Genes: pWW0_129 and pWW0_130
   KEGG R05443; MetaNetX MNXR101768

6. R15A1E157, EC 1.1.1.21, 1.1.1.90
   3-methylbenzyl alcohol + NAD(+) -> H(+) + NADH + m-tolualdehyde  (cytoplasm)
   Genes: pWW0_128
   KEGG R05347; MetaNetX MNXR94914

7. R18BEE766, EC 1.1.1.1, 1.1.1.21, 1.1.1.90
   benzyl alcohol + NAD(+) -> H(+) + NADH + benzaldehyde  (cytoplasm)
   Genes: pWW0_128
   KEGG R01487, R01763; MetaNetX MNXR96362

8. R1F6F6102, EC 1.2.1.28, 1.2.1.29
   H2O + benzaldehyde + NAD(+) -> 2 H(+) + NADH + benzoate  (cytoplasm)
   Genes: pWW0_131
   Rhea 11840, 11841; KEGG R01419, R01486; MetaNetX MNXR96365

9. R4825A25E, EC 1.14.12.10
   H(+) + NADH + benzoate + O2 -> (1R,6S)-1,6-dihydroxycyclohexa-2,4-diene-1-carboxylate + NAD(+)  (cytoplasm)
   Genes: (Q88I38_PSEPK and Q88I39_PSEPK and Q88I40_PSEPK) or (pWW0_100 and pWW0_101 and pWW0_102)
   Rhea 12633, 12634; KEGG R05621; MetaNetX MNXR96359

10. RA166E429, EC 1.3.1.25
   (1R,6S)-1,6-dihydroxycyclohexa-2,4-diene-1-carboxylate + NAD(+) -> NADH + CO2 + catechol  (cytoplasm)
   Genes: Q88I37_PSEPK or pWW0_099
   Rhea 11560, 11561; KEGG R00813; MetaNetX MNXR96366

11. R869372A1, EC 1.13.11.2
   catechol + O2 -> H(+) + (2Z,4E)-2-hydroxy-6-oxohexa-2,4-dienoate  (cytoplasm)
   Genes: pWW0_097
   Rhea 17337, 17338; KEGG R00816; MetaNetX MNXR96456

12. RA3649C8D, EC 1.2.1.85
   (2Z,4E)-2-hydroxy-6-oxohexa-2,4-dienoate + H2O + NAD(+) -> 2 H(+) + NADH + (2Z,4E)-2-hydroxyhexa-2,4-dienedioate  (cytoplasm)
   Genes: pWW0_096
   Rhea 34219, 34220; KEGG R02762; MetaNetX MNXR126712

13. R6F49BE98, EC 5.3.2.6
   (2Z,4E)-2-hydroxyhexa-2,4-dienedioate <-> (Z)-5-oxohex-2-enedioate  (cytoplasm)
   Genes: pWW0_090
   Rhea 32211, 32212; KEGG R03966; MetaNetX MNXR126540

14. RA81641DE, EC 1.13.11.1
   catechol + O2 -> 2 H(+) + cis,cis-muconate  (cytoplasm)
   Genes: Q88GK8_PSEPK or Q88I35_PSEPK
   Rhea 23852, 23853; KEGG R00817; MetaNetX MNXR96458

15. R576FBE11, EC 1.3.1.67
   (1R,6S)-1,6-dihydroxy-4-methylcyclohexa-2,4-diene-1-carboxylate + NAD(+) -> NADH + CO2 + 4-methylcatechol  (cytoplasm)
   Genes: pWW0_099
   Rhea 24228, 24229; KEGG R05292; MetaNetX MNXR97355

16. RA5D476C6, EC 1.13.11.2
   O2 + 4-methylcatechol -> H(+) + 2-hydroxy-5-methyl-cis,cis-muconic semialdehyde  (cytoplasm)
   Genes: pWW0_097
   KEGG R05295; MetaNetX MNXR95032

17. R6E88E032, EC 3.7.1.9
   H2O + 2-hydroxy-5-methyl-cis,cis-muconic semialdehyde -> H(+) + 2-Hydroxy-cis-hex-2,4-dienoate + formate  (cytoplasm)
   Genes: pWW0_095
   KEGG R05865; MetaNetX MNXR138520

18. RD4B4034D, EC 1.2.1.32, 1.2.1.85
   H2O + 2-hydroxy-5-methyl-cis,cis-muconic semialdehyde + NAD(+) -> 2 H(+) + NADH + 2-hydroxy-5-methyl-cis,cis-muconic acid  (cytoplasm)
   Genes: pWW0_096
   KEGG R05353; MetaNetX MNXR100670

19. R60B0BE3, EC 1.2.1.10
   CoA + acetaldehyde + NAD(+) <-> H(+) + NADH + acetyl-CoA  (cytoplasm)
   Genes: pWW0_093
   Rhea 23288, 23289; KEGG R00228; MetaNetX MNXR95210

20. R66FEE826, EC 1.1.1.21, 1.1.1.90
   4-methylbenzyl alcohol + NAD(+) -> H(+) + NADH + p-tolualdehyde  (cytoplasm)
   Genes: pWW0_128
   KEGG R05282; MetaNetX MNXR95030

21. RC611900, EC 1.3.1.-
   NAD(+) + 1,6-dihydroxy-5-methylcyclohexa-2,4-dienecarboxylate -> NADH + 3-methylcatechol + CO2  (cytoplasm)
   Genes: pWW0_099
   KEGG R05309; MetaNetX MNXR97354

22. R4763B165, EC 1.13.11.-, 1.13.11.2, 1.13.11.39
   3-methylcatechol + O2 -> H(+) + 2-Hydroxy-6-keto-2,4-heptadienoate  (cytoplasm)
   Genes: pWW0_097
   KEGG R04089; MetaNetX MNXR94919

23. R4F62645C, EC 1.14.13.2, 1.14.13.33
   H(+) + 4-hydroxybenzoate + O2 + NADPH -> H2O + 3,4-dihydroxybenzoate + NADP(+)  (cytoplasm)
   Genes: Q88H28_PSEPK
   Rhea 19477, 19478; KEGG R01298; MetaNetX MNXR95009

24. RBC807C86, EC 1.13.11.3
   3,4-dihydroxybenzoate + O2 -> 2 H(+) + 3-carboxy-cis,cis-muconate  (cytoplasm)
   Genes: Q88E12_PSEPK and Q88E13_PSEPK
   Rhea 10084, 10085; KEGG R01631; MetaNetX MNXR102399

25. RF7405A4, EC 5.5.1.2
   H(+) + 3-carboxy-cis,cis-muconate -> 2-(carboxymethyl)-5-oxo-2,5-dihydro-2-furoate  (cytoplasm)
   Genes: Q88N37_PSEPK
   Rhea 23656, 23657; KEGG R03307; MetaNetX MNXR101765

26. R3D7A20E4, EC 4.1.1.44
   H(+) + 2-(carboxymethyl)-5-oxo-2,5-dihydro-2-furoate -> CO2 + (4,5-dihydro-5-oxofuran-2-yl)-acetate  (cytoplasm)
   Genes: Q88N35_PSEPK
   KEGG R03470; MetaNetX MNXR94999

27. R8918A789, EC 3.1.1.24
   H2O + (4,5-dihydro-5-oxofuran-2-yl)-acetate -> H(+) + 3-oxoadipate  (cytoplasm)
   Genes: Q88N36_PSEPK
   Rhea 10184, 10185; KEGG R02991; MetaNetX MNXR102247

28. R719F61A0, EC 1.14.13.-
   H(+) + NADH + p-xylene + O2 -> H2O + 4-methylbenzyl alcohol + NAD(+)  (cytoplasm)
   Genes: pWW0_129 and pWW0_130
   KEGG R05288; MetaNetX MNXR103354

29. RB15B2B28, EC 1.14.12.-, 1.14.12.10
   H(+) + NADH + p-toluate + O2 -> (1R,6S)-1,6-dihydroxy-4-methylcyclohexa-2,4-diene-1-carboxylate + NAD(+)  (cytoplasm)
   Genes: pWW0_100 and pWW0_101 and pWW0_102
   KEGG R05290; MetaNetX MNXR103333

30. RD7925F25, EC 1.14.12.-, 1.14.12.10
   H(+) + NADH + O2 + m-toluic acid -> NAD(+) + 1,6-dihydroxy-5-methylcyclohexa-2,4-dienecarboxylate  (cytoplasm)
   Genes: pWW0_100 and pWW0_101 and pWW0_102
   KEGG R05665; MetaNetX MNXR101758

31. RD7F35508, EC 4.1.2.n4, 4.1.3.39
   4-hydroxy-2-oxopentanoate -> pyruvate + acetaldehyde  (cytoplasm)
   Genes: pWW0_092
   KEGG R00750; MetaNetX MNXR100679

Subsystem: kegg:Degradation of aromatic compounds